NAD METABOLISM in an organism or community that the file does not name
Subsystem of Reduced_model_CF_WT_P6_Bio142 (LewisLabUCSD/iCHO3K), a genome-scale metabolic model of an organism or community that the file does not name. It holds 28 reactions and 47 genes.

reaction | equation | compartment | EC | gene rule | PMID
glyceraldehyde-3-phosphate dehydrogenase (NADH Repair) | h2o + NADH -> (R)-Nadhx(2-) | mitochondrion | - | Gapdh | -
NAD(P)h_x epimerase | (R)-Nadhx(2-) -> (6s)-6-beta-hydroxy-1,4,5,6-tetrahydronicotinamide-adenine dinucleotide | mitochondrion | - | Naxe | -
NAD(P)h_x dehydratase | atp c10h12n5o13p3 + (6s)-6-beta-hydroxy-1,4,5,6-tetrahydronicotinamide-adenine dinucleotide -> H+ + NADH + adp c10h12n5o10p2 + phosphate | mitochondrion | - | Naxd | -
glyceraldehyde-3-phosphate dehydrogenase (NADPH Repair) | h2o + NADPH -> (R)-Nadphx | mitochondrion | - | Gapdh | -
NAD(P)h_x epimerase | (R)-Nadphx -> (S)-Nadphx | mitochondrion | - | Naxe | -
NAD(P)h_x dehydratase | atp c10h12n5o13p3 + (S)-Nadphx -> H+ + NADPH + adp c10h12n5o10p2 + phosphate | mitochondrion | - | Naxd | -
NAD kinase, mitochondrial | NAD+ + atp c10h12n5o13p3 -> H+ + NADP+ + adp c10h12n5o10p2 | mitochondrion | 2.7.1.23 | Nadk2 | -
BiGGRxn81 | NAD+ + dgtp c10h12n5o13p3 <-> H+ + NADP+ + dgdp c10h12n5o10p2 | cytosol | - | Nadk2 | -
BiGGRxn71 | h2o [mitochondrion] + NAD+ [mitochondrion] <-> H+ [mitochondrion] + adpribose c15h21n5o14p2 [cytosol] + nicotinamide [mitochondrion] | several | - | Sirt4 or Sirt7 or Sirt3 or Sirt1 or Acer3 or Sirt5 or Sirt2 or Naaa | -
BiGGRxn72 | h2o + NADP+ <-> NAD+ + phosphate | mitochondrion | - | Ctdspl2 or Inpp5f or LOC100758638 or Ptpdc1 or Pxylp1 or Sgpp2 or Sacm1l or Fig4 or Plpp6 or LOC107977536 or LOC107977589 | -
Acid Phosphatase | h2o + NADP+ -> NAD+ + phosphate | cytosol | - | Noct or Acp3 | -
NAD+:Protein-L-Arginine ADP-D-Ribosyltransferase | NAD+ + protein-l-arginine -> H+ + protein-omega-n-(adenosine-5'-diphosphate-d-ribosyl)-l-arginine + nicotinamide | cytosol | - | Sirt6 or Art4 or Art1 or Art5 | -
NMN synthetase | H+ + 5-phospho-alpha-d-ribose 1-diphosphate + nicotinamide -> diphosphate + nmn c11h14n2o8p | cytosol | 2.4.2.12 | Nampt | -
Nicotinamide-Nucleotide Adenylyltransferase | atp c10h12n5o13p3 + H+ + nmn c11h14n2o8p <-> diphosphate + NAD+ | cytosol | - | Nmnat3 or Nmnat2 or Nmnat2 | -
Nicotinamide N-methyltransferase | s-adenosyl-l-methionine + nicotinamide -> s-adenosyl-l-homocysteine + 1 methylnicotinamide c7h9n2o | cytosol | 2.1.1.1 | Nnmt | -
purine-nucleoside phosphorylase | phosphate + n ribosylnicotinamide c11h15n2o5 <-> H+ + alpha-d-ribose 1-phosphate + nicotinamide | cytosol | 2.4.2, 2.4.2.1 | Pnp | -
nucleotide phosphatase | H+ + alpha-d-ribose 1-phosphate + nicotinate -> phosphate + nicotinate d-ribonucleoside | cytosol | 2.4.2.1 | Pnp | -
Nicotinate D-Ribonucleoside Kinase | atp c10h12n5o13p3 + nicotinate d-ribonucleoside -> H+ + adp c10h12n5o10p2 + nicotinate d-ribonucleotide | cytosol | 2.7.1.173 | - | -
nicotinate phosphoribosyltransferase | atp c10h12n5o13p3 + h2o + 5-phospho-alpha-d-ribose 1-diphosphate + nicotinate <-> diphosphate + phosphate + adp c10h12n5o10p2 + nicotinate d-ribonucleotide | cytosol | - | Naprt | -
Nicotinate-Nucleotide Adenylyltransferase | atp c10h12n5o13p3 + H+ + nicotinate d-ribonucleotide -> diphosphate + deamino-nad+ | cytosol | 2.7.7.1, 2.7.7.18 | Nmnat3 or Nmnat2 or Nmnat2 or Nmnat1 | -
NAD synthase (glutamine-hydrolysing) | atp c10h12n5o13p3 + h2o + l-glutamine + deamino-nad+ -> amp c10h12n5o7p + H+ + diphosphate + l-glutamate(1-) + NAD+ | cytosol | 6.3.5.1 | Nadsyn1 | -
Nicotinate D-Ribonucleotide Phosphohydrolase | h2o + nicotinate d-ribonucleotide -> phosphate + nicotinate d-ribonucleoside | cytosol | 3.1.3.-, 3.1.3.5 | Nt5e or Nt5c2 or Nt5c1a or Nt5c or Nt5c1b or Nt5c3a | -
NAD kinase | atp c10h12n5o13p3 + NAD+ -> H+ + NADP+ + adp c10h12n5o10p2 | cytosol | 2.7.1.23 | Nadk | -
Nicotinamide-Nucleotide Adenylyltransferase, Mitochondrial | H+ + atp c10h12n5o13p3 + nmn c11h14n2o8p -> NAD+ + diphosphate | mitochondrion | 2.7.7.1, 2.7.7.18 | Nmnat3 | -
nicotinamide-nucleotide adenylyltransferase | H+ + atp c10h12n5o13p3 + nmn c11h14n2o8p -> diphosphate + NAD+ | nucleus | 2.7.7.1, 2.7.7.18 | Nmnat1 or Nmnat2 | -
Nicotinate-Nucleotide Adenylyltransferase, Mitochondrial | H+ + atp c10h12n5o13p3 + nicotinate d-ribonucleotide -> diphosphate + deamino-nad+ | mitochondrion | 2.7.7.1, 2.7.7.18 | Nmnat3 | -
nicotinate-nucleotide diphosphorylase (carboxylating) | 2 H+ + 5-phospho-alpha-d-ribose 1-diphosphate + quinolinic acid -> diphosphate + co2 + nicotinate d-ribonucleotide | cytosol | 2.4.2.19 | Qprt | -
ribosylnicotinamide kinase | atp c10h12n5o13p3 + n ribosylnicotinamide c11h15n2o5 -> H+ + adp c10h12n5o10p2 + nmn c11h14n2o8p | cytosol | 2.7.1.22 | LOC100751894 or Nmrk2 | -